One subsystem of Path2Models BMID000000142394, a genome-scale metabolic model of Acinetobacter baumannii D1279779: 12 reactions and 13 genes.
The model assigns no subsystems; reactions are grouped by the KEGG pathway of their KEGG reaction, so a group may be only a fragment of its pathway. Arrows are two-way because the pipeline did not curate directions.

reaction | equation | compartment | EC | gene rule | PMID
R05146 | (KDO)2-(lauroyl)-lipid IVA + holo-[acyl-carrier protein] <=> a dodecanoyl-[acp] + (KDO)2-lipid IVA | intracellular | 2.3.1.- | ABD1_04020 or ABD1_12780 or ABD1_25620 | -
CMP-3-deoxy-D-manno-oct-2-ulosonate:(KDO)-lipid IVA 3-deoxy-D-manno-oct-2-ulosonate transferase | H(+) + CMP + (KDO)2-lipid IVA <=> (KDO)-lipid IVA + CMP-3-deoxy-D-manno-octulosonate | intracellular | 2.4.99.13 | ABD1_32080 | -
CTP:3-deoxy-D-manno-octulosonate cytidylyltransferase | H(+) + diphosphate(3-) + CMP-3-deoxy-D-manno-octulosonate <=> CTP(3-) + 3-deoxy-D-manno-octulosonate | intracellular | 2.7.7.38 | ABD1_15660 | -
3-Deoxy-D-manno-octulosonate-8-phosphate 8-phosphohydrolase | phosphate + 3-deoxy-D-manno-octulosonate <=> 8-phosphonato-3-deoxy-D-manno-oct-2-ulosonate(3-) + H2O | intracellular | 3.1.3.45 | ABD1_12600 | -
phosphoenolpyruvate:D-arabinose-5-phosphate C-(1-carboxyvinyl)transferase (phosphate-hydrolysing, 2-carboxy-2-oxoethyl-forming) | D-arabinose 5-phosphate + H2O + phosphoenolpyruvate <=> 8-phosphonato-3-deoxy-D-manno-oct-2-ulosonate(3-) + phosphate | intracellular | 2.5.1.55, 4.1.2.16 | ABD1_19180 | -
CMP-3-deoxy-D-manno-oct-2-ulosonate:lipid IVA 3-deoxy-D-manno-oct-2-ulosonate transferase | H(+) + (KDO)-lipid IVA + CMP <=> lipid IVA(4-) + CMP-3-deoxy-D-manno-octulosonate | intracellular | 2.4.99.12 | ABD1_32080 | -
ATP:2,3,2',3'-tetrakis(3-hydroxytetradecanoyl)-D-glucosaminyl-beta-D-1,6-glucosaminyl-alpha-phosphate 4-O'-phosphotransferase | H(+) + lipid IVA(4-) + ADP <=> lipid A disaccharide + ATP | intracellular | 2.7.1.130 | ABD1_15650 | -
UDP-2,3-bis(3-hydroxytetradecanoyl)glucosamine:2,3-bis-(3-hydroxytetradecanoyl)-alpha-D-glucosaminyl-1-phosphate 2,3-bis(3-hydroxytetradecanoyl)-glucosaminyltransferase | H(+) + lipid A disaccharide + UDP <=> UDP-2,3-bis(3-hydroxytetradecanoyl)-D-glucosamine(2-) + lipid X(2-) | intracellular | 2.4.1.182 | ABD1_16550 | -
UDP-2,3-bis[(3R)-3-hydroxymyristoyl]-alpha-D-glucosamine 2,3-bis[(3R)-3-hydroxymyristoyl]-beta-D-glucosaminyl 1-phosphate phosphohydrolase | 2 H(+) + lipid X(2-) + UMP(2-) <=> UDP-2,3-bis(3-hydroxytetradecanoyl)-D-glucosamine(2-) + H2O | intracellular | 3.6.1.54 | ABD1_21090 | -
(3R)-3-hydroxymyristoyl-[acyl-carrier protein]:UDP-3-O-[(3R)-3-hydroxymyristoyl]-alpha-D-glucosamine N-acetyltransferase | UDP-2,3-bis(3-hydroxytetradecanoyl)-D-glucosamine(2-) + holo-[acyl-carrier protein] <=> (3R)-3-Hydroxytetradecanoyl-[acyl-carrier protein] + UDP-3-O-[(3R)-3-hydroxytetradecanoyl]-D-glucosamine(1-) | intracellular | 2.3.1.191 | ABD1_19930 | -
(R)-3-Hydroxytetradecanoly-[acyl-carrier-protein]:UDP-N-acetyl-glucosamine 3-O-(3-hydroxytetradecanoyl)transferase | UDP-3-O-[(3R)-3-hydroxytetradecanoyl]-N-acetyl-alpha-D-glucosamine + holo-[acyl-carrier protein] <=> (3R)-3-Hydroxytetradecanoyl-[acyl-carrier protein] + UDP-N-acetyl-alpha-D-glucosamine(2-) | intracellular | 2.3.1.129 | ABD1_19910 | -
UDP-3-O-[(3R)-3-hydroxymyristoyl]-N-acetylglucosamine amidohydrolase | H2O + UDP-3-O-[(3R)-3-hydroxytetradecanoyl]-N-acetyl-alpha-D-glucosamine <=> UDP-3-O-[(3R)-3-hydroxytetradecanoyl]-D-glucosamine(1-) + acetate | intracellular | 3.5.1.108 | ABD1_32260 | -

Subsystem: Lipopolysaccharide biosynthesis